One subsystem of 657318.4 (emmamglass/PATHGENN), a genome-scale metabolic model of Agathobacter rectalis DSM 17629: 12 reactions and 7 genes.
The model file names no subsystems; reactions are grouped by the subsystem or pathway that their identifiers have in BiGG, VMH, KEGG or MetaCyc, so a group may be only a fragment of its pathway.
Identifiers like rhj:HZY79_12550 are KEGG genes, often of other species, which seem to stand in for this genome's matching genes.

1. NAD-dependent threonine 4-phosphate dehydrogenase, EC 1.1.1.262
   4-(Phosphonooxy)-threonine + NAD <=> 2-Amino-3-oxo-4-phosphonooxybutyrate + NADH + H+  (cytosol)
   Genes: rhj:HZY79_12550

2. rxn05116
   H+ + 2-Amino-3-oxo-4-phosphonooxybutyrate => 3-Amino-2-oxopropyl phosphate + CO2  (cytosol)
   Genes: rhj:HZY79_12550

3. Pyridoxine:oxygen oxidoreductase (deaminating), EC 1.1.3.12, 1.4.3.5
   Pyridoxol + O2 => Pyridoxal + H2O2  (cytosol)
   Genes: vai:BU251_05460 or abae:CL176_07285

4. PYRIDOXINE-4-DEHYDROGENASE-RXN, EC 1.1.1.65
   NADP + Pyridoxol <=> NADPH + H+ + Pyridoxal  (cytosol)
   Genes: kbs:EPA93_28390

5. Rxnbwi-11.D, EC 2.7.1.35
   ATP + Pyridoxal <=> ADP + Pyridoxal phosphate + H+  (cytosol)
   Genes: ert:EUR_32100

6. Pyridoxamine:oxygen oxidoreductase (deaminating), EC 1.4.3.5
   PM + H2O + O2 => NH3 + H2O2 + Pyridoxal  (cytosol)
   Genes: vai:BU251_05460 or abae:CL176_07285

7. O-Phospho-4-hydroxy-L-threonine phospho-lyase (adding water), EC 4.2.3.1
   H2O + 4-(Phosphonooxy)-threonine => 4-Hydroxy-L-threonine + Phosphate  (cytosol)
   Genes: ert:EUR_16510

8. 2.7.1.35 (Plastidal), EC 2.7.1.-
   ATP + Pyridoxol <=> ADP + H+ + Pyridoxine phosphate  (cytosol)
   Genes: ert:EUR_32100

9. 1.4.3.5 (Plastidal)
   Pyridoxine phosphate + O2 => Pyridoxal phosphate + H2O2  (cytosol)
   Genes: vai:BU251_05460 or abae:CL176_07285

10. 2.7.1.35 (Plastidal)
   ATP + PM <=> ADP + H+ + Pyridoxamine phosphate  (cytosol)
   Genes: ert:EUR_32100

11. 1.4.3.5 (Plastidal)
   Pyridoxamine phosphate + H2O + O2 => NH3 + Pyridoxal phosphate + H2O2  (cytosol)
   Genes: vai:BU251_05460 or abae:CL176_07285

12. O-Phospho-4-hydroxy-L-threonine:2-oxoglutarate aminotransferase, EC 2.6.1.52
   4-(Phosphonooxy)-threonine + 2-Oxoglutarate <=> 2-Oxo-3-hydroxy-4-phosphobutanoate + L-Glutamate  (cytosol)
   Genes: ere:EUBREC_1875

Subsystem: Vitamin B6 metabolism